One subsystem of AGORA2 Acinetobacter baumannii Naval 57, a genome-scale metabolic model of Acinetobacter baumannii Naval 57, version 2.01: 10 reactions and 8 genes.

1. Erythrose 4-phosphate dehydrogenase, EC 1.2.1.72
   D-Erythrose 4-phosphate + Water + Nicotinamide adenine dinucleotide ⇌ 4-Phospho-D-erythronate + 2 proton + Nicotinamide adenine dinucleotide - reduced  (cytosol)
   Genes: 903927.3.3289.peg

2. Erythronate 4-phosphate (4per) dehydrogenase, EC 1.1.1.290
   4-Phospho-D-erythronate + Nicotinamide adenine dinucleotide ⇌ proton + Nicotinamide adenine dinucleotide - reduced + 2-Oxo-3-hydroxy-4-phosphobutanoate  (cytosol)
   Genes: 903927.3.2334_3.peg

3. O-Phospho-4-hydroxy-L-threonine:2-oxoglutarate aminotransferase, EC 2.6.1.52
   L-glutamate + 2-Oxo-3-hydroxy-4-phosphobutanoate ⇌ 2-Oxoglutarate + O-Phospho-4-hydroxy-L-threonine  (cytosol)
   Genes: 903927.3.2312.peg

4. 4-Hydroxy-L-threonine synthase, EC 4.2.3.1
   Water + O-Phospho-4-hydroxy-L-threonine → 4-Hydroxy-L-threonine + hydrogenphosphate  (cytosol)
   Genes: ACINNAV57_RS05000

5. NAD-dependent threonine 4-phosphate dehydrogenase, EC 1.1.1.262
   Nicotinamide adenine dinucleotide + O-Phospho-4-hydroxy-L-threonine ⇌ 2-Amino-3-oxo-4-phosphonooxybutyrate + proton + Nicotinamide adenine dinucleotide - reduced  (cytosol)
   Genes: 903927.3.3333_6.peg

6. pyridoxine 5-phosphate synthase, EC 2.6.99.2
   3-Amino-2-oxopropyl phosphate + 1-deoxy-D-xylulose 5-phosphate → 2 Water + proton + Pyridoxine 5-phosphate + hydrogenphosphate  (cytosol)
   Genes: 903927.3.2241.peg

7. Pyridoxine 5-Phosphate Oxidase, EC 1.4.3.5
   O2 + Pyridoxine 5-phosphate → Hydrogen peroxide + Pyridoxal 5-phosphate  (cytosol)
   Genes: 903927.3.3686.peg

8. pyridoxine 5-phosphate oxidase (anaerboic, EC 1.4.3.5
   Nicotinamide adenine dinucleotide + Pyridoxine 5-phosphate → proton + Nicotinamide adenine dinucleotide - reduced + Pyridoxal 5-phosphate  (cytosol)

9. Pyridoxine biosynthesis glutamine amidotransferase, EC 2.4.2.-
   Glyceraldehyde 3-phosphate + L-glutamine + D-ribulose 5-phosphate(2-) → L-glutamate + 3 Water + proton + hydrogenphosphate + Pyridoxal 5-phosphate  (cytosol)

10. Pyridoxamine 5-Phosphate Oxidase, EC 1.4.3.5
   Water + O2 + Pyridoxamine 5-phosphate → Hydrogen peroxide + Ammonium + Pyridoxal 5-phosphate  (cytosol)
   Genes: ACINNAV57_RS22950

Genes: ACINNAV57_RS05000, 903927.3.3289.peg, 903927.3.2312.peg, 903927.3.3686.peg, 903927.3.2241.peg, 903927.3.2334_3.peg, 903927.3.3333_6.peg, ACINNAV57_RS22950

Subsystem: Vitamin B6 metabolism